Cardiolipin Biosynthesis CL(18:4(6Z,9Z,12Z,15Z)/16:1(9Z)/18:4(6Z,9Z,12Z,15Z)/22:6(4Z,7Z,10Z,13Z,16Z,19Z)) (SMP0297429)

Organism: Mus musculus
Category: Metabolite Pathway / Metabolic

Summary
Cardiolipin (CL) is an important component of the inner mitochondrial membrane where it constitutes about 20% of the total lipid composition. It is essential for the optimal function of numerous enzymes that are involved in mitochondrial energy metabolism (Wikipedia). Cardiolipin biosynthesis occurs mainly in the mitochondria, but there also exists an alternative synthesis route for CDP-diacylglycerol that takes place in the endoplasmic reticulum. This second route may supplement this pathway. All membrane-localized enzymes are coloured dark green in the image. First, dihydroxyacetone phosphate (or glycerone phosphate) from glycolysis is used by the cytosolic enzyme glycerol-3-phosphate dehydrogenase [NAD(+)] to synthesize sn-glycerol 3-phosphate. Second, the mitochondrial outer membrane enzyme glycerol-3-phosphate acyltransferase esterifies an acyl-group to the sn-1 position of sn-glycerol 3-phosphate to form 1-acyl-sn-glycerol 3-phosphate (lysophosphatidic acid or LPA). Third, the enzyme 1-acyl-sn-glycerol-3-phosphate acyltransferase converts LPA into phosphatidic acid (PA or 1,2-diacyl-sn-glycerol 3-phosphate) by esterifying an acyl-group to the sn-2 position of the glycerol backbone. PA is then transferred to the inner mitochondrial membrane to continue cardiolipin synthesis. Fourth, magnesium-dependent phosphatidate cytidylyltransferase catalyzes the conversion of PA into CDP-diacylglycerol. Fifth, CDP-diacylglycerol--glycerol-3-phosphate 3-phosphatidyltransferase synthesizes phosphatidylglycerophosphate (PGP). Sixth, phosphatidylglycerophosphatase and protein-tyrosine phosphatase dephosphorylates PGP to form phosphatidylglycerol (PG). Last, cardiolipin synthase catalyzes the synthesis of cardiolipin by transferring a phosphatidyl group from a second CDP-diacylglycerol to PG. It requires a divalent metal cation cofactor.

References
PMID 3027100, PMID 3755721, PMID 3015943, PMID 1721057, PMID 16682971, PMID 16141072